Nicotinate and nicotinamide metabolism in Rickettsia typhi str. TH1527
Subsystem of 1003201.3 (emmamglass/PATHGENN), a genome-scale metabolic model of Rickettsia typhi str. TH1527. It holds 5 reactions and 6 genes.
The model file names no subsystems; reactions are grouped by the subsystem or pathway that their identifiers have in BiGG, VMH, KEGG or MetaCyc, so a group may be only a fragment of its pathway.
Gene identifiers with a prefix, such as rty:RT0427, appear to be sequence matches in KEGG and can belong to other species.

- ATP + NAD <=> NADP + ADP + H+ in the cytosol. Rxnbwi-19.X (EC 2.7.1.23), encoded by rty:RT0427.
- NAD + NADPH <=> NADH + NADP in the cytosol. Nad(P)(+) Transhydrogenase (B-Specific) (EC 1.6.1.1, 1.6.1.2, 1.6.1.3), encoded by rty:RT0852 or rty:RT0851 or rtt:RTTH1527_00270.
- Iminoaspartate + Glycerone-phosphate => Quinolinate + 2 H2O + Phosphate + H+ in the cytosol. Quinolinate Synthase (EC 2.5.1.72), encoded by saga:M5M_19155.
- Nicotinamide ribonucleotide + ATP <=> NAD + PPi in the cytosol. Atp:Nicotinamide-Nucleotide Adenylyltransferase, Nucleus (EC 2.7.7.1, 2.7.7.18), encoded by bex:A11Q_2530.
- Nicotinate ribonucleotide + ATP => Deamido-NAD + PPi in the cytosol. Atp:Nicotinamide-Nucleotide Adenylyltransferase, Nucleus (EC 2.7.7.1, 2.7.7.18), encoded by bex:A11Q_2530.